One subsystem of 1897012.0 (lanl/friendlyNets), a genome-scale metabolic model of Oscillibacter sp. CAG:241_62_21: 4 reactions and 4 genes.
The model file names no subsystems; reactions are grouped by the subsystem or pathway that their identifiers have in BiGG, VMH, KEGG or MetaCyc, so a group may be only a fragment of its pathway.

reaction | equation | compartment | EC | gene rule | PMID
L-Lysine 2,3-aminomutase | L-Lysine ⇌ L-beta-Lysine | cytosol | 5.4.3.2 | OLA50470.1 | -
(3S)-3,6-Diaminohexanoate 5,6-aminomutase | L-beta-Lysine ⇌ (3S,5S)-3,5-Diaminocaproate | cytosol | 5.4.3.3 | OLA50469.1 | -
Butanoyl-CoA:acetoacetate CoA-transferase | Acetoacetate + Butyryl-CoA ⇌ Butyrate + Acetoacetyl-CoA | cytosol | 2.8.3.9 | OLA50468.1 or OLA50467.1 | -
6-Amino-2-oxohexanoate cyclation | 2-Oxo-6-aminocaproate → delta1-Piperideine-2-carboxylate + H2O + H+ | cytosol | - | - | -

Subsystem: Lysine degradation